Path2Models BMID000000141342: Cysteine and methionine metabolism
Organism: Caulobacter crescentus (strain ATCC 19089 / CB15)
38 reactions and 40 genes.
The model assigns no subsystems; reactions are grouped by the KEGG pathway of their KEGG reaction, so a group may be only a fragment of its pathway. Arrows are two-way because the pipeline did not curate directions.

reaction | equation | compartment | EC | gene rule | PMID
MNXR861_i: ATP:L-aspartate 4-phosphotransferase | ATP + L-aspartate(1-) <=> 4-phosphonato-L-aspartic acid(2-) + ADP | intracellular | 2.7.2.4 | CC_0843 or MetaCyc_CC0843_MONOMER | -
MNXR832_i: L-Aspartate-4-semialdehyde:NADP+ oxidoreductase (phosphorylating) | H(+) + 4-phosphonato-L-aspartic acid(2-) + NADPH <=> L-aspartate 4-semialdehyde + NADP(+) + phosphate | intracellular | 1.2.1.11 | CC_0253 or CC_3485 or MetaCyc_CC0253_MONOMER or MetaCyc_CC3485_MONOMER | -
MNXR3044_i: L-Homoserine:NAD+ oxidoreductase | H(+) + NADH(2-) + L-aspartate 4-semialdehyde <=> L-homoserine zwitterion + NAD(+) | intracellular | 1.1.1.3 | CC_1383 | -
MNXR3045_i: L-homoserine:NADP+ oxidoreductase | H(+) + L-aspartate 4-semialdehyde + NADPH <=> L-homoserine zwitterion + NADP(+) | intracellular | 1.1.1.3 | CC_1383 or MetaCyc_CC1383_MONOMER | -
MNXR3046_i: Acetyl-CoA:L-homoserine O-acetyltransferase | CoA + O-acetyl-L-homoserine zwitterion <=> acetyl-CoA(4-) + L-homoserine zwitterion | intracellular | 2.3.1.31 | CC_0525 or CC_3204 or MetaCyc_CC0525_MONOMER | -
MNXR4808_i: acetyl-CoA:L-serine O-acetyltransferase | CoA + O-acetyl-L-serine zwitterion <=> acetyl-CoA(4-) + L-serine | intracellular | 2.3.1.30 | CC_2651 or MetaCyc_CC2651_MONOMER | -
MNXR4815_i: L-Serine hydro-lyase | 2-aminoacrylic acid + H2O <=> L-serine | intracellular | 4.3.1.17 | CC_3108 | -
MNXR1363_i: L-serine hydro-lyase (adding homocysteine; L-cystathionine-forming) | H2O + L-cystathionine dizwitterion <=> homocysteine zwitterion + L-serine | intracellular | 4.2.1.22 | - | -
MNXR32404_i: O4-succinyl-L-homoserine:hydrogen sulfide S-(3-amino-3-carboxypropyl)transferase | O-succinyl-L-homoserinate(1-) + hydrogen sulfide <=> homocysteine zwitterion + succinate(2-) | intracellular | 2.5.1.-, 2.5.1.48, 4.2.99.9 | CC_2238 | -
MNXR3495_i: 5-Methyltetrahydrofolate:L-homocysteine S-methyltransferase | L-methionine zwitterion + (6S)-5,6,7,8-tetrahydrofolate <=> homocysteine zwitterion + 5-methyltetrahydrofolate(2-) | intracellular | 2.1.1.13, 2.1.1.14 | CC_2137 or CC_2138 or CC_0482 or MetaCyc_CC2138_MONOMER or MetaCyc_CC2137_MONOMER | -
MNXR1361_i: L-cystathionine L-homocysteine-lyase (deaminating; pyruvate-forming) | H2O + L-cystathionine dizwitterion <=> homocysteine zwitterion + NH4(+) + pyruvate | intracellular | 4.4.1.8 | CC_1424 or MetaCyc_CC1424_MONOMER | -
MNXR7613_i: 5-Methyltetrahydropteroyltri-L-glutamate:L-homocysteine S-methyltransferase | homocysteine zwitterion + 5-methyltetrahydropteroyltri-L-glutamate(4-) <=> tetrahydropteroyltri-L-glutamate(4-) + L-methionine zwitterion | intracellular | 2.1.1.14 | CC_0482 or CC_2137 or CC_2138 or MetaCyc_CC0482_MONOMER | -
MNXR3487_i: ATP:L-methionine S-adenosyltransferase | H2O + ATP + L-methionine zwitterion <=> diphosphate(3-) + S-adenosyl-L-methionine + phosphate | intracellular | 2.5.1.6 | CC_0050 or MetaCyc_CC0050_MONOMER | -
MNXR59724_i: S-Adenosyl-L-methionine:DNA (cytosine-5-)-methyltransferase | H(+) + a DNA 5-methylcytosine + S-adenosyl-L-homocysteine <=> DNA-Cytosines + S-adenosyl-L-methionine | intracellular | 2.1.1.37 | CC_1033 or CC_3626 | -
MNXR2929_i: S-Adenosyl-L-methionine:L-homocysteine S-methyltransferase | H(+) + S-adenosyl-L-homocysteine + L-methionine zwitterion <=> homocysteine zwitterion + S-adenosyl-L-methionine | intracellular | 2.1.1.-, 2.1.1.10 | CC_0482 or CC_2137 or CC_2138 | -
MNXR484_i: S-adenosyl-L-methionine carboxy-lyase [(5-deoxy-5-adenosyl)(3-aminopropyl)methylsulfonium-forming] | H(+) + S-adenosyl-L-methionine <=> CO(2) + S-adenosylmethioninaminium | intracellular | 4.1.1.50 | - | -
MNXR4892_i: S-adenosylmethioninamine:putrescine 3-aminopropyltransferase | H(+) + spermidine(3+) + 5'-S-methyl-5'-thioadenosine <=> putrescine + S-adenosylmethioninaminium | intracellular | 2.5.1.16 | - | -
MNXR578_i: S-Adenosyl-L-homocysteine hydrolase | S-adenosyl-L-homocysteine + H2O <=> homocysteine zwitterion + adenosine | intracellular | 3.3.1.1 | CC_0257 or MetaCyc_CC0257_MONOMER | -
MNXR949_i: Trimethylaminoacetate:L-homosysteine S-methyltransferase | homocysteine zwitterion + betaine <=> N,N-dimethylglycine zwitterion + L-methionine zwitterion | intracellular | 2.1.1.5 | CC_0482 or CC_2137 or CC_2138 | -
MNXR3491_i: L-methionine methanethiol-lyase (deaminating;2-oxobutanoate-forming) | H2O + L-methionine zwitterion <=> NH4(+) + 2-oxobutanoate + methanethiol | intracellular | 4.4.1.11 | CC_3168 or MetaCyc_CC3168_MONOMER | -
MNXR1358_i: L-cystathionine cysteine-lyase (deaminating; 2-oxobutanoate-forming) | H2O + L-cystathionine dizwitterion <=> NH4(+) + 2-oxobutanoate + L-cysteine zwitterion | intracellular | 4.4.1.1 | - | -
MNXR30965_i: O3-acetyl-L-serine:hydrogen-sulfide 2-amino-2-carboxyethyltransferase | acetate + L-cysteine zwitterion <=> O-acetyl-L-serine zwitterion + hydrogen sulfide | intracellular | 2.5.1.47, 2.5.1.49, 2.5.1.65, 4.2.99.8 | CC_1426 or CC_3625 or MetaCyc_CC1426_MONOMER or MetaCyc_CC3625_MONOMER | -
MNXR33930_i: D-cysteine sulfide-lyase (deaminating; pyruvate-forming) | H2O + D-cysteine zwitterion <=> H(+) + NH4(+) + pyruvate + hydrogen sulfide | intracellular | 4.4.1.15 | CC_2032 | -
MNXR32753_i: L-Cysteine hydrogen-sulfide-lyase (deaminating; pyruvate-forming) | H2O + L-cysteine zwitterion <=> H(+) + NH4(+) + pyruvate + hydrogen sulfide | intracellular | 4.1.99.1, 4.4.1.1, 4.4.1.8 | CC_1424 | -
MNXR30666_i: O-acetyl-L-homoserine:hydrogen sulfide S-(3-amino-3-carboxypropyl)transferase | O-acetyl-L-homoserine zwitterion + hydrogen sulfide <=> homocysteine zwitterion + acetate | intracellular | 2.5.1.49, 4.2.99.10, 4.2.99.8 | - | -
MNXR3488_i: O-Acetyl-L-homoserine succinate-lyase (adding cysteine) | H(+) + acetate + L-cystathionine dizwitterion <=> L-cysteine zwitterion + O-acetyl-L-homoserine zwitterion | intracellular | 2.5.1.48, 2.5.1.49, 4.2.99.9 | - | -
MNXR1357_i: L-cysteine:2-oxoglutarate aminotransferase | 2-oxoglutarate + L-cysteine zwitterion <=> 3-mercaptopyruvate + glutamate(1-) | intracellular | 2.6.1.1 | CC_1534 | -
MNXR5885_i: 3-Mercaptopyruvate:cyanide sulfurtransferase | pyruvate + trioxidosulfanidosulfate(1-) <=> 3-mercaptopyruvate + HSO(3)(-) | intracellular | 2.8.1.2 | CC_1425 | -
MNXR30967_i: L-Cysteine:2-oxoglutarate aminotransferase | 2-oxoglutarate + L-cysteine zwitterion <=> 3-mercaptopyruvate + L-glutamate | intracellular | 2.6.1.1, 2.6.1.3 | CC_1534 | -
MNXR31786_i: L-cysteate:2-oxoglutarate aminotransferase | 2-oxoglutarate + L-cysteate(1-) <=> 3-sulfonatopyruvate(2-) + L-glutamate | intracellular | 2.6.1.1 | CC_1534 | -
MNXR54915_i: 3-sulfino-L-alanine:2-oxoglutarate aminotransferase | 2-oxoglutarate + 3-sulfino-L-alanine <=> 3-sulfinyl-pyruvate + L-glutamate | intracellular | 2.6.1.-, 2.6.1.1 | CC_1534 | -
MNXR54916_i: R04861 | H(+) + pyruvate + HSO(3)(-) <=> H(+) + H2O + 3-sulfinyl-pyruvate | intracellular | - | - | -
MNXR1352_i: L-Cysteine:oxygen oxidoreductase | H(+) + 3-sulfino-L-alanine <=> dioxygen + L-cysteine zwitterion | intracellular | 1.13.11.20 | - | -
MNXR4843_i: O-Succinyl-L-homoserine succinate-lyase (adding cysteine) | H(+) + succinate(2-) + L-cystathionine dizwitterion <=> L-cysteine zwitterion + O-succinyl-L-homoserinate(1-) | intracellular | 2.5.1.48, 4.2.99.9 | - | -
MNXR1351_i: L-Cystine L-Cysteine-lyase (deaminating) | H2O + L-cystine zwitterion <=> NH4(+) + pyruvate + 3-disulfanyl-L-alanine zwitterion | intracellular | 4.4.1.1, 4.4.1.8 | CC_1424 | -
MNXR7341_i: N-Formyl-L-methionine amidohydrolase | H2O + N-formyl-L-methioninate <=> formate + L-methionine zwitterion | intracellular | 3.5.1.31 | MetaCyc_CC0272_MONOMER | -
MNXR55735_i: Methylthioadenosine methylthioribohydrolase | adenine + 5-S-methyl-5-thio-alpha-D-ribofuranose <=> 5'-S-methyl-5'-thioadenosine + H2O | intracellular | 3.2.2.16, 3.2.2.9 | CC_2266 | -
MNXR579_i: S-Adenosyl-L-homocysteine homocysteinylribohydrolase | adenine + S-(5-deoxy-D-ribos-5-yl)-L-homocysteine zwitterion <=> S-adenosyl-L-homocysteine + H2O | intracellular | 3.2.2.9 | CC_2266 | -

Genes: CC_0843, MetaCyc_CC0843_MONOMER, CC_0253, CC_3485, MetaCyc_CC0253_MONOMER, MetaCyc_CC3485_MONOMER, CC_1383, MetaCyc_CC1383_MONOMER, CC_2238, CC_2266, CC_2137, CC_2138, CC_0482, MetaCyc_CC2138_MONOMER, MetaCyc_CC2137_MONOMER, CC_1424, MetaCyc_CC1424_MONOMER, MetaCyc_CC0482_MONOMER, CC_0050, MetaCyc_CC0050_MONOMER, CC_0257, MetaCyc_CC0257_MONOMER, CC_1033, CC_3626, CC_3168, MetaCyc_CC3168_MONOMER, CC_1426, CC_3625, MetaCyc_CC1426_MONOMER, MetaCyc_CC3625_MONOMER, CC_2651, MetaCyc_CC2651_MONOMER, CC_3108, CC_1534, CC_2032, CC_1425, CC_0525, CC_3204, MetaCyc_CC0525_MONOMER, MetaCyc_CC0272_MONOMER